One subsystem of AGORA2 Pseudomonas putida B001, a genome-scale metabolic model of Pseudomonas putida B001, version 2.01: 3 reactions and 7 genes.
Reactions are grouped by the subsystem they have in other AGORA2 strains.

reaction | equation | compartment | EC | gene rule | PMID
Superoxide Dismutase | 2 H+ + 2 superoxide => Hydrogen peroxide + O2 | cytoplasm | 1.15.1.1 | PPB1_RS24460 or PPB1_RS25805 | -
hydrogen peroxide reductase (thioredoxin) | Hydrogen peroxide + Reduced thioredoxin => 2 H2O + Oxidized thioredoxin | cytoplasm | 1.11.1.7 | PPB1_RS15690 or PPB1_RS02455 | -
Hydrogen-Peroxide:Hydrogen-Peroxide Oxidoreductase Ec:1.11.1.6 | 2 Hydrogen peroxide => 2 H2O + O2 | cytoplasm | 1.11.1.6 | PPB1_RS06610 or PPB1_RS22505 or PPB1_RS10870 | -

Subsystem: ROS detoxification